S-methyl-5-thio-alpha-D-ribose 1-phosphate degradation III in [Clostridium] innocuum
Subsystem of I46 (AGStecher/OMM12-Resource), a genome-scale metabolic model of [Clostridium] innocuum. It holds 4 reactions and 5 genes.

1. O-acetyl-L-homoserine:methanethiol 3-amino-3-carboxypropyltransferase (rxn00453_c0), EC 2.5.1.49
   MTTL + O-Acetyl-L-homoserine → H+ + L-Methionine + Acetate  (cytosol)
   Genes: QQR25940_1 or QQR26021_1

2. O-acetyl-L-homoserine:hydrogen sulfide S-(3-amino-3-carboxypropyl)transferase (rxn00952_c0), EC 2.5.1.49
   O-Acetyl-L-homoserine + H2S → Acetate + Homocysteine  (cytosol)
   Genes: QQR25940_1 or QQR26021_1

3. O3-acetyl-L-serine:thiosulfate 2-amino-2-carboxyethyltransferase (reducing, L-cysteine-forming) (rxn05733_c0), EC 2.5.1.49
   O-Acetyl-L-serine + H2S2O3 + trdrd → H+ + Acetate + L-Cysteine + Sulfite + trdox  (cytosol)
   Genes: QQR25275_1 or QQR25909_1 or QQR25940_1 or QQR26021_1

4. 5-deoxyribulose-1-phosphate aldolase (rxn39252_c0), EC 4.1.2.62
   5-deoxy-D-ribulose-1-phosphate-c0 ⇌ Acetaldehyde + Glycerone-phosphate  (cytosol)
   Genes: QQR24894_1

Genes: QQR25940_1, QQR26021_1, QQR25275_1, QQR25909_1, QQR24894_1